Exchange and demand reactions in Bacteroides sp. N54.MGS-20
Subsystem of 1637511.0 (lanl/friendlyNets), a genome-scale metabolic model of Bacteroides sp. N54.MGS-20. It holds 66 reactions.

Boundary reactions, extracellular space, both ways: H+; Adenosine; Fumarate; Succinate; Pb; Deoxyuridine; PPi; L-Proline; Na+; Cd2+; Cbl; Inosine; Cytidine; Cu2+; Thymidine; chromate; K+; Phosphate; Deoxyadenosine; Zn2+; Uridine; Deoxycytidine; Spermidine; Xylose; Butyro-betaine; Deoxyguanosine; Putrescine; Glucuronate; XAN; Deoxyinosine; D-Galacturonate; Fe2+; L-Lactate; BET; Mn2+; Co2+; Guanosine; ARSENOBETAINE; Cl-; Hg2+; D-Malate; crotonobetaine; Mg; L-Fucose; Sulfate; Vitamin B12; Uracil; L-Lysine; Adenine; Calomide; Oxalate; Formate; H2O; fe3; O2; Methanol; CO2.
Boundary reactions, cytosol, leaves the system: S-Adenosyl-4-methylthio-2-oxobutanoate; Biomass; glycogen(n-1).
Boundary reactions, extracellular space, enters the system: Thiamin; GSH; Ca2+; Heme; BIOT; 1,2-Diacyl-sn-glycerol dioctadecanoyl.